# Biosynthesis of secondary metabolites - Halorhabdus utahensis (part 2 of 2)
KEGG pathway hut01110
Organism: Halorhabdus utahensis (Prokaryotes > Archaea > Methanobacteriota > Halorhabdus)
Genes are placed on KEGG's reference pathway by orthology. The organism may not use every step.
Only part of this genome's gene assignments is listed here.

Phenylalanine biosynthesis, chorismate => phenylpyruvate => phenylalanine (module M00024, partly present)
3) Phenylpyruvate <=> L-Phenylalanine. L-Phenylalanine + 2-Oxoglutarate <=> Phenylpyruvate + L-Glutamate (R00694, EC 2.6.1.1, 2.6.1.9). Catalysed by aspartate aminotransferase: Huta_2538; histidinol-phosphate aminotransferase: Huta_0367.

Heme biosynthesis, archaea, siroheme => heme (module M00847, partly present)
1) Siroheme <=> 12,18-Didecarboxysiroheme. Reaction R12000.
2) 12,18-Didecarboxysiroheme <=> Fe-coproporphyrin III (R12001). Catalysed by Fe-coproporphyrin III synthase: Huta_0734.
3) Fe-coproporphyrin III <=> Heme. Fe-coproporphyrin III + 2 S-Adenosyl-L-methionine <=> Heme + 2 CO2 + 2 5'-Deoxyadenosine + 2 L-Methionine (R12002, EC 1.3.98.6). Catalysed by AdoMet-dependent heme synthase: Huta_0031. Alternatively: Fe-coproporphyrin III + 2 Hydrogen peroxide <=> Heme + 2 CO2 + 4 H2O (R11522, EC 1.3.98.5). Catalysed by hydrogen peroxide-dependent heme synthase: Huta_1222.

Zeaxanthin biosynthesis, lycopene => beta-carotene => zeaxanthin (module M01045, partly present)
1) Lycopene <=> gamma-Carotene (R05341, EC 5.5.1.19). Catalysed by lycopene beta-cyclase: Huta_0316.
2) gamma-Carotene <=> beta-Carotene (R03824, EC 5.5.1.19). Catalysed by lycopene beta-cyclase: Huta_0316.
3) beta-Carotene <=> beta-Cryptoxanthin. Reaction R07558.
4) beta-Cryptoxanthin <=> Zeaxanthin. Reaction R07559.

Further reactions
  trans,trans-Farnesyl diphosphate <=> Presqualene diphosphate. 2 trans,trans-Farnesyl diphosphate <=> Diphosphate + Presqualene diphosphate (R00702, EC 2.5.1.21). Catalysed by farnesyl-diphosphate farnesyltransferase: Huta_0934.
  Presqualene diphosphate <=> Squalene. Presqualene diphosphate + NADPH + H+ <=> Diphosphate + Squalene + NADP+ (R02872, EC 2.5.1.21). Catalysed by farnesyl-diphosphate farnesyltransferase: Huta_0934.
  Geranylgeranyl diphosphate <=> Prephytoene diphosphate. 2 Geranylgeranyl diphosphate <=> Diphosphate + Prephytoene diphosphate (R02065, EC 2.5.1.32). Catalysed by 15-cis-phytoene synthase: Huta_0143.
  Prephytoene diphosphate <=> 15-cis-Phytoene. Prephytoene diphosphate <=> Diphosphate + 15-cis-Phytoene (R04218, EC 2.5.1.32). Catalysed by 15-cis-phytoene synthase: Huta_0143.
  2-Phosphoglycolate <=> Glycolate. 2-Phosphoglycolate + H2O <=> Glycolate + Orthophosphate (R01334, EC 3.1.3.18). Catalysed by phosphoglycolate phosphatase: Huta_0190; phosphoglycolate phosphatase: Huta_1156.
  Glycine <=> Ammonia. Glycine + Tetrahydrofolate + NAD+ <=> 5,10-Methylenetetrahydrofolate + Ammonia + CO2 + NADH + H+ (R01221, EC 1.4.1.27). Catalysed by dihydrolipoyl dehydrogenase: Huta_1805.
  4-Hydroxy-3-polyprenylbenzoate <=> 2-Polyprenylphenol. 2-Polyprenylphenol + CO2 <=> 4-Hydroxy-3-polyprenylbenzoate (R04985, EC 4.1.1.98). Catalysed by flavin prenyltransferase: Huta_0614.
  Indoleglycerol phosphate <=> Indole. Indoleglycerol phosphate <=> Indole + D-Glyceraldehyde 3-phosphate (R02340, EC 4.2.1.20). Catalysed by tryptophan synthase alpha chain: Huta_1171.
  L-Methionine <=> S-Adenosyl-L-methionine. Orthophosphate + Diphosphate + S-Adenosyl-L-methionine <=> ATP + L-Methionine + H2O (R00177, EC 2.5.1.6). Catalysed by S-adenosylmethionine synthetase: Huta_0513.
  Acetyl-CoA + Oxaloacetate <=> Citrate. Citrate + CoA <=> Acetyl-CoA + H2O + Oxaloacetate (R00351, EC 2.3.3.1, 2.3.3.5). Catalysed by citrate synthase: Huta_1523, Huta_2539.
  Citrate <=> cis-Aconitate. Citrate <=> cis-Aconitate + H2O (R01325, EC 4.2.1.3). Catalysed by aconitate hydratase: Huta_1803.
  cis-Aconitate <=> Isocitrate. Isocitrate <=> cis-Aconitate + H2O (R01900, EC 4.2.1.3). Catalysed by aconitate hydratase: Huta_1803.
  L-Serine <=> O-Acetyl-L-serine. L-Serine + Acetyl-CoA <=> O-Acetyl-L-serine + CoA (R00586, EC 2.3.1.30). Catalysed by serine O-acetyltransferase: Huta_0292.
  L-Arogenate <=> L-Phenylalanine. L-Arogenate <=> L-Phenylalanine + H2O + CO2 (R00691, EC 4.2.1.51). Catalysed by prephenate dehydratase: Huta_1264.
  trans,trans-Farnesyl diphosphate <=> di-trans,poly-cis-Undecaprenyl diphosphate. trans,trans-Farnesyl diphosphate + 8 Isopentenyl diphosphate <=> di-trans,poly-cis-Undecaprenyl diphosphate + 8 Diphosphate (R06447, EC 2.5.1.31). Catalysed by undecaprenyl diphosphate synthase: Huta_0191.
  Acetate <=> Acetyl-CoA. ATP + Acetate + CoA <=> AMP + Diphosphate + Acetyl-CoA (R00235, EC 6.2.1.1). Catalysed by acetyl-CoA synthetase: Huta_2845.
  cis-beta-D-Glucosyl-2-hydroxycinnamate <=> cis-2-Hydroxycinnamate. cis-beta-D-Glucosyl-2-hydroxycinnamate + H2O <=> cis-2-Hydroxycinnamate + D-Glucose (R04998, EC 3.2.1.21). Catalysed by beta-glucosidase: Huta_1370, Huta_2836.
  L-Aspartate <=> Oxaloacetate. L-Aspartate + 2-Oxoglutarate <=> Oxaloacetate + L-Glutamate (R00355, EC 2.6.1.1). Catalysed by aspartate aminotransferase: Huta_2538.
  Glycerone phosphate <=> sn-Glycerol 1-phosphate. sn-Glycerol 1-phosphate + NAD+ <=> Glycerone phosphate + NADH + H+ (R05679, EC 1.1.1.261). Catalysed by glycerol-1-phosphate dehydrogenase [NAD(P)+]: Huta_0604.
  sn-Glycerol 1-phosphate <=> 3-(O-Geranylgeranyl)-sn-glycerol 1-phosphate. Geranylgeranyl diphosphate + sn-Glycerol 1-phosphate <=> Diphosphate + 3-(O-Geranylgeranyl)-sn-glycerol 1-phosphate (R04158, EC 2.5.1.41). Catalysed by phosphoglycerol geranylgeranyltransferase: Huta_2960.
  2,3-Bis-(O-geranylgeranyl)-sn-glycerol 1-phosphate <=> CDP-2,3-bis-(O-geranylgeranyl)-sn-glycerol. CTP + 2,3-Bis-(O-geranylgeranyl)-sn-glycerol 1-phosphate <=> Diphosphate + CDP-2,3-bis-(O-geranylgeranyl)-sn-glycerol (R08966, EC 2.7.7.67). Catalysed by CDP-2,3-bis-(O-geranylgeranyl)-sn-glycerol synthase: Huta_0926.
  CDP-2,3-bis-(O-geranylgeranyl)-sn-glycerol <=> 2,3-Bis-(O-geranylgeranyl)-sn-glycero-1-phospho-L-serine. CDP-2,3-bis-(O-geranylgeranyl)-sn-glycerol + L-Serine <=> CMP + 2,3-Bis-(O-geranylgeranyl)-sn-glycero-1-phospho-L-serine (R10255, EC 2.7.8.38). Catalysed by archaetidylserine synthase: Huta_0720.
  Glycerone phosphate <=> sn-Glycerol 1-phosphate. sn-Glycerol 1-phosphate + NADP+ <=> Glycerone phosphate + NADPH + H+ (R05680, EC 1.1.1.261). Catalysed by glycerol-1-phosphate dehydrogenase [NAD(P)+]: Huta_0604.
  Pyruvate <=> Phosphoenolpyruvate. ATP + Pyruvate <=> ADP + Phosphoenolpyruvate (R00200, EC 2.7.1.40). Catalysed by pyruvate kinase: Huta_1475.
  Pyruvate <=> Acetyl-CoA. Pyruvate + CoA + NAD+ <=> Acetyl-CoA + CO2 + NADH + H+ (R00209, EC 1.2.1.104). Catalysed by dihydrolipoyl dehydrogenase: Huta_1805.
  Pyruvate <=> Acetyl-CoA. 2 Reduced ferredoxin + Acetyl-CoA + CO2 + 2 H+ <=> 2 Oxidized ferredoxin + Pyruvate + CoA (R01196, EC 1.2.7.1, 1.2.7.11). Catalysed by pyruvate ferredoxin oxidoreductase alpha subunit: Huta_1481, Huta_2848; pyruvate ferredoxin oxidoreductase beta subunit: Huta_1482, Huta_2847; pyruvate ferredoxin oxidoreductase delta subunit: Huta_1480; pyruvate ferredoxin oxidoreductase gamma subunit: Huta_1479; 2-oxoglutarate/2-oxoacid ferredoxin oxidoreductase subunit alpha: Huta_0897; 2-oxoglutarate/2-oxoacid ferredoxin oxidoreductase subunit beta: Huta_0898.
  4-Coumarate <=> 4-Hydroxystyrene. 4-Coumarate <=> 4-Hydroxystyrene + CO2 (R02952, EC 4.1.1.102). Catalysed by flavin prenyltransferase: Huta_0614.
  Sinapyl alcohol <=> Syringyl lignin (R03919, EC 1.11.1.21). Catalysed by catalase-peroxidase: Huta_2757.
  L-Tyrosine <=> 3-(4-Hydroxyphenyl)pyruvate. L-Tyrosine + 2-Oxoglutarate <=> 3-(4-Hydroxyphenyl)pyruvate + L-Glutamate (R00734, EC 2.6.1.1, 2.6.1.9). Catalysed by aspartate aminotransferase: Huta_2538; histidinol-phosphate aminotransferase: Huta_0367.
  L-Tyrosine <=> Tyramine. L-Tyrosine <=> Tyramine + CO2 (R00736, EC 4.1.1.25). Catalysed by tyrosine decarboxylase / aspartate 1-decarboxylase: Huta_2743.
  Coniferyl alcohol <=> Guaiacyl lignin (R02596, EC 1.11.1.21). Catalysed by catalase-peroxidase: Huta_2757.
  4-Coumaryl alcohol <=> p-Hydroxyphenyl lignin (R04007, EC 1.11.1.21). Catalysed by catalase-peroxidase: Huta_2757.
  2-Oxoglutarate <=> Succinyl-CoA. 2 Reduced ferredoxin + Succinyl-CoA + CO2 + 2 H+ <=> 2 Oxidized ferredoxin + 2-Oxoglutarate + CoA (R01197, EC 1.2.7.11, 1.2.7.3). Catalysed by 2-oxoglutarate/2-oxoacid ferredoxin oxidoreductase subunit alpha: Huta_0897; 2-oxoglutarate/2-oxoacid ferredoxin oxidoreductase subunit beta: Huta_0898.
  2-Oxoglutarate <=> Succinyl-CoA. 2-Oxoglutarate + CoA + NAD+ <=> Succinyl-CoA + CO2 + NADH + H+ (R08549, EC 1.2.1.105). Catalysed by dihydrolipoyl dehydrogenase: Huta_1805.
  L-Glutamate <=> 2-Oxoglutarate. 2 L-Glutamate + NADP+ <=> L-Glutamine + 2-Oxoglutarate + NADPH + H+ (R00114, EC 1.4.1.13). Catalysed by glutamate synthase (NADPH) large chain: Huta_0610; glutamate synthase (NADPH) small chain: Huta_0609.
  L-Glutamate <=> L-Glutamyl 5-phosphate. ATP + L-Glutamate <=> ADP + L-Glutamyl 5-phosphate (R00239, EC 2.7.2.11). Catalysed by glutamate 5-kinase: Huta_1372.
  Uroporphyrinogen I <=> Coproporphyrinogen I. Uroporphyrinogen I <=> Coproporphyrinogen I + 4 CO2 (R04972, EC 4.1.1.37). Catalysed by uroporphyrinogen decarboxylase: Huta_2317.
  Coproporphyrinogen III <=> Coproporphyrin III. Coproporphyrinogen III + 3 Oxygen <=> Coproporphyrin III + 3 Hydrogen peroxide (R04178, EC 1.3.3.15). Catalysed by protoporphyrinogen/coproporphyrinogen III oxidase: Huta_1794.
  Heme <=> Heme O. Heme + H2O + trans,trans-Farnesyl diphosphate <=> Heme O + Diphosphate (R07411, EC 2.5.1.141). Catalysed by heme o synthase: Huta_2487.
  Heme O <=> Heme A. Heme O + H2O + 2 Acceptor <=> Heme A + 2 Reduced acceptor (R07412, EC 1.17.99.9). Catalysed by heme a synthase: Huta_3013.
  3-Phospho-D-glycerate <=> 3-Phospho-D-glyceroyl phosphate. ATP + 3-Phospho-D-glycerate <=> ADP + 3-Phospho-D-glyceroyl phosphate (R01512, EC 2.7.2.3). Catalysed by phosphoglycerate kinase: Huta_2549.
  L-Serine <=> Pyruvate. L-Serine <=> Pyruvate + Ammonia (R00220, EC 4.3.1.19). Catalysed by threonine dehydratase: Huta_1526.
  L-Serine <=> O-Phospho-L-serine. O-Phospho-L-serine + H2O <=> L-Serine + Orthophosphate (R00582, EC 3.1.3.3). Catalysed by phosphoserine phosphatase: Huta_0222.
  2-(2'-Methylthio)ethylmalic acid <=> 3-(2'-Methylthio)ethylmalic acid (R08620, EC 4.2.1.170). Catalysed by 3-isopropylmalate/(R)-2-methylmalate dehydratase large subunit: Huta_0642.
  2-Oxo-5-methylthiopentanoic acid <=> Homomethionine. 2-Oxo-5-methylthiopentanoic acid + L-Amino acid <=> Homomethionine + 2-Oxo acid (R08622, EC 2.6.1.-). Catalysed by branched-chain amino acid aminotransferase: Huta_2019.
  L-Homocysteine <=> L-Methionine. 5-Methyltetrahydropteroyltri-L-glutamate + L-Homocysteine <=> Tetrahydropteroyltri-L-glutamate + L-Methionine (R04405, EC 2.1.1.14). Catalysed by 5-methyltetrahydropteroyltriglutamate--homocysteine methyltransferase: Huta_0079, Huta_0080.
  D-Glycerate <=> 2-Phospho-D-glycerate. D-Glycerate + ATP <=> 2-Phospho-D-glycerate + ADP (R08572, EC 2.7.1.165). Catalysed by glycerate 2-kinase: Huta_2454.
  2-Phospho-D-glycerate <=> Phosphoenolpyruvate. 2-Phospho-D-glycerate <=> Phosphoenolpyruvate + H2O (R00658, EC 4.2.1.11). Catalysed by enolase 1/2/3: Huta_2515.
  2-Phospho-D-glycerate <=> 3-Phospho-D-glycerate (R01518, EC 5.4.2.12). Catalysed by 2,3-bisphosphoglycerate-independent phosphoglycerate mutase: Huta_1587.
  Ammonia <=> L-Glutamine. L-Glutamine + H2O <=> L-Glutamate + Ammonia (R00256, EC 3.5.1.2, 6.3.5.5). Catalysed by carbamoyl-phosphate synthase large subunit: Huta_0069; carbamoyl-phosphate synthase small subunit: Huta_0417; phosphoribosylformylglycinamidine synthase subunit PurQ / glutaminase: Huta_2232.
  L-Proline <=> (S)-1-Pyrroline-5-carboxylate. L-Proline + NAD+ <=> (S)-1-Pyrroline-5-carboxylate + NADH + H+ (R01248, EC 1.5.1.2). Catalysed by pyrroline-5-carboxylate reductase: Huta_1373.
  L-Proline <=> (S)-1-Pyrroline-5-carboxylate. L-Proline + NADP+ <=> (S)-1-Pyrroline-5-carboxylate + NADPH + H+ (R01251, EC 1.5.1.2). Catalysed by pyrroline-5-carboxylate reductase: Huta_1373.
  ATP + Glycerol <=> ADP + sn-Glycerol 3-phosphate (R00847, EC 2.7.1.30). Catalysed by glycerol kinase: Huta_1472.
  ADP <=> ATP. ATP + NDP <=> ADP + Nucleoside triphosphate (R00331, EC 2.7.4.6). Catalysed by nucleoside-diphosphate kinase: Huta_0753.
  L-Glutamate 5-semialdehyde <=> L-Glutamyl 5-phosphate. L-Glutamate 5-semialdehyde + Orthophosphate + NADP+ <=> L-Glutamyl 5-phosphate + NADPH + H+ (R03313, EC 1.2.1.41). Catalysed by glutamate-5-semialdehyde dehydrogenase: Huta_1371.
  sn-Glycerol 3-phosphate <=> Glycerone phosphate. sn-Glycerol 3-phosphate + FAD <=> Glycerone phosphate + FADH2 (R00848, EC 1.1.5.3). Catalysed by glycerol-3-phosphate dehydrogenase subunit B: Huta_1470; glycerol-3-phosphate dehydrogenase subunit C: Huta_1469.
  D-Ribulose 5-phosphate <=> D-Xylulose 5-phosphate (R01529, EC 5.1.3.1). Catalysed by ribulose-phosphate 3-epimerase: Huta_0833.
  D-Fructose 1,6-bisphosphate <=> Glycerone phosphate + D-Glyceraldehyde 3-phosphate (R01068, EC 4.1.2.13). Catalysed by fructose-bisphosphate aldolase, class II: Huta_0649; fructose-bisphosphate aldolase / 2-amino-3,7-dideoxy-D-threo-hept-6-ulosonate synthase: Huta_1178.
  D-Glyceraldehyde 3-phosphate <=> Glycerone phosphate (R01015, EC 5.3.1.1). Catalysed by triosephosphate isomerase (TIM): Huta_0358.
  D-Glyceraldehyde 3-phosphate <=> 3-Phospho-D-glyceroyl phosphate. D-Glyceraldehyde 3-phosphate + Orthophosphate + NAD+ <=> 3-Phospho-D-glyceroyl phosphate + NADH + H+ (R01061, EC 1.2.1.12). Catalysed by glyceraldehyde 3-phosphate dehydrogenase (phosphorylating): Huta_2548.
  D-Ribose 5-phosphate <=> 5-Phospho-alpha-D-ribose 1-diphosphate. ATP + D-Ribose 5-phosphate <=> AMP + 5-Phospho-alpha-D-ribose 1-diphosphate (R01049, EC 2.7.6.1). Catalysed by ribose-phosphate pyrophosphokinase: Huta_1544.
  D-Ribose 5-phosphate <=> D-Ribulose 5-phosphate (R01056, EC 5.3.1.6). Catalysed by ribose 5-phosphate isomerase A: Huta_0832.
  D-Glyceraldehyde 3-phosphate + Sedoheptulose 7-phosphate <=> D-Erythrose 4-phosphate + D-Fructose 6-phosphate. Sedoheptulose 7-phosphate + D-Glyceraldehyde 3-phosphate <=> D-Erythrose 4-phosphate + D-Fructose 6-phosphate (R08575, EC 2.2.1.2). Catalysed by transaldolase: Huta_0859.
  L-Aspartate 4-semialdehyde + 6-Deoxy-5-ketofructose 1-phosphate <=> 2-Amino-3,7-dideoxy-D-threo-hept-6-ulosonic acid. L-Aspartate 4-semialdehyde + 6-Deoxy-5-ketofructose 1-phosphate <=> 2-Amino-3,7-dideoxy-D-threo-hept-6-ulosonic acid + Hydroxypyruvaldehyde phosphate (R08568, EC 2.2.1.10). Catalysed by fructose-bisphosphate aldolase / 2-amino-3,7-dideoxy-D-threo-hept-6-ulosonate synthase: Huta_1178.
  2-Amino-3,7-dideoxy-D-threo-hept-6-ulosonic acid <=> 3-Dehydroquinate. 2-Amino-3,7-dideoxy-D-threo-hept-6-ulosonic acid + H2O + NAD+ <=> 3-Dehydroquinate + Ammonia + NADH + H+ (R08569, EC 1.4.1.24). Catalysed by 3-dehydroquinate synthase II: Huta_1180.
  2-Oxoadipate <=> Glutaryl-CoA. 2-Oxoadipate + CoA + NAD+ <=> Glutaryl-CoA + CO2 + NADH + H+ (R01933, EC 1.2.1.-). Catalysed by dihydrolipoyl dehydrogenase: Huta_1805.
  Indole <=> L-Tryptophan. L-Serine + Indole <=> L-Tryptophan + H2O (R00674, EC 4.2.1.20). Catalysed by tryptophan synthase alpha chain: Huta_1171.
  L-Arginine <=> Agmatine. L-Arginine <=> Agmatine + CO2 (R00566, EC 4.1.1.19). Catalysed by arginine decarboxylase: Huta_2601.
  Agmatine <=> Putrescine. Agmatine + H2O <=> Putrescine + Urea (R01157, EC 3.5.3.11). Catalysed by agmatinase: Huta_2580.
  Prephenate <=> 3-(4-Hydroxyphenyl)pyruvate. Prephenate + NAD+ <=> 3-(4-Hydroxyphenyl)pyruvate + CO2 + NADH + H+ (R01728, EC 1.3.1.12). Catalysed by prephenate dehydrogenase: Huta_0273.
  Isocitrate <=> Oxalosuccinate. Isocitrate + NADP+ <=> Oxalosuccinate + NADPH + H+ (R01899, EC 1.1.1.42). Catalysed by isocitrate dehydrogenase: Huta_0281.
  Oxalosuccinate <=> 2-Oxoglutarate. Oxalosuccinate <=> 2-Oxoglutarate + CO2 (R00268, EC 1.1.1.42). Catalysed by isocitrate dehydrogenase: Huta_0281.
  (S)-Malate <=> Fumarate. (S)-Malate <=> Fumarate + H2O (R01082, EC 4.2.1.2). Catalysed by fumarate hydratase, class II: Huta_2660.
  alpha-D-Glucose 6-phosphate <=> beta-D-Glucose 6-phosphate (R02739, EC 5.3.1.9). Catalysed by glucose-6-phosphate isomerase: Huta_2126.
  alpha-D-Glucose 6-phosphate <=> beta-D-Fructose 6-phosphate (R02740, EC 5.3.1.9). Catalysed by glucose-6-phosphate isomerase: Huta_2126.
  alpha-D-Glucose 6-phosphate <=> D-Fructose 6-phosphate (R13199, EC 5.3.1.9). Catalysed by glucose-6-phosphate isomerase: Huta_2126.
  D-Glucose 6-phosphate <=> D-Glucose. ATP + D-Glucose <=> ADP + D-Glucose 6-phosphate (R00299, EC 2.7.1.2). Catalysed by glucokinase: Huta_1474.
  D-Glucose <=> D-Glucono-1,5-lactone. D-Glucose + Quinone <=> D-Glucono-1,5-lactone + Hydroquinone (R00305, EC 1.1.5.9). Catalysed by glucose dehydrogenase: Huta_1871.
  D-Glucose 6-phosphate <=> D-Fructose 6-phosphate (R00771, EC 5.3.1.9). Catalysed by glucose-6-phosphate isomerase: Huta_2126.
  1D-myo-Inositol 3-phosphate <=> myo-Inositol. 1D-myo-Inositol 3-phosphate + H2O <=> myo-Inositol + Orthophosphate (R01187, EC 3.1.3.25). Catalysed by myo-inositol-1(or 4)-monophosphatase: Huta_1341, Huta_2972.
  Starch <=> D-Glucose 1-phosphate. Starch + Orthophosphate <=> Amylose + D-Glucose 1-phosphate (R02111, EC 2.4.1.1). Catalysed by 4-alpha-glucanotransferase: Huta_1049.
  L-Homoserine <=> O-Succinyl-L-homoserine. Succinyl-CoA + L-Homoserine <=> CoA + O-Succinyl-L-homoserine (R01777, EC 2.3.1.46). Catalysed by homoserine O-acetyltransferase/O-succinyltransferase: Huta_2620.
  O-Succinyl-L-homoserine <=> Succinate + L-Cystathionine. O-Succinyl-L-homoserine + L-Cysteine <=> L-Cystathionine + Succinate (R03260, EC 2.5.1.48). Catalysed by cystathionine gamma-synthase: Huta_0933.
  Succinate <=> Succinyl-CoA. ATP + Succinate + CoA <=> ADP + Orthophosphate + Succinyl-CoA (R00405, EC 6.2.1.5). Catalysed by succinyl-CoA synthetase alpha subunit: Huta_0439; succinyl-CoA synthetase beta subunit: Huta_0438.
  Succinate <=> Fumarate. Quinone + Succinate <=> Hydroquinone + Fumarate (R02164, EC 1.3.5.1). Catalysed by succinate dehydrogenase flavoprotein subunit: Huta_2832; succinate dehydrogenase iron-sulfur subunit: Huta_2833; succinate dehydrogenase cytochrome b subunit: Huta_2835; succinate dehydrogenase membrane anchor subunit: Huta_2834.
  L-Threonine <=> 2-Oxobutanoate. L-Threonine <=> 2-Oxobutanoate + Ammonia (R00996, EC 4.3.1.19). Catalysed by threonine dehydratase: Huta_1526.
  Fe-coproporphyrin III <=> Coproporphyrin III. Fe-coproporphyrin III + 2 H+ <=> Coproporphyrin III + Fe2+ (R11329, EC 4.99.1.9). Catalysed by protoporphyrin/coproporphyrin ferrochelatase: Huta_2316.
  AMP <=> ADP. ATP + AMP <=> 2 ADP (R00127, EC 2.7.4.3). Catalysed by adenylate kinase: Huta_2319; adenylate kinase: Huta_0366.
  IMP <=> 1-(5'-Phosphoribosyl)-5-formamido-4-imidazolecarboxamide. IMP + H2O <=> 1-(5'-Phosphoribosyl)-5-formamido-4-imidazolecarboxamide (R01127, EC 3.5.4.10). Catalysed by IMP cyclohydrolase: Huta_1038.
  IMP <=> Xanthosine 5'-phosphate. IMP + NAD+ + H2O <=> Xanthosine 5'-phosphate + NADH + H+ (R01130, EC 1.1.1.205). Catalysed by IMP dehydrogenase: Huta_2687.
  Xanthosine 5'-phosphate <=> Xanthosine. Xanthosine 5'-phosphate + H2O <=> Xanthosine + Orthophosphate (R02719, EC 3.1.3.5). Catalysed by 5'/3'-nucleotidase: Huta_0271.
  Xanthosine <=> Xanthine. Xanthosine + Orthophosphate <=> Xanthine + alpha-D-Ribose 1-phosphate (R02297, EC 2.4.2.1). Catalysed by purine-nucleoside phosphorylase: Huta_1012.
  L-Asparagine <=> L-Aspartate. L-Asparagine + H2O <=> L-Aspartate + Ammonia (R00485, EC 3.5.1.1). Catalysed by L-asparaginase / beta-aspartyl-peptidase: Huta_0415.
  L-Asparagine <=> L-Aspartate. ATP + L-Aspartate + L-Glutamine + H2O <=> AMP + Diphosphate + L-Asparagine + L-Glutamate (R00578, EC 6.3.5.4). Catalysed by asparagine synthase (glutamine-hydrolysing): Huta_0732.
  (S)-Lactate <=> Pyruvate. (S)-Lactate + NAD+ <=> Pyruvate + NADH + H+ (R00703, EC 1.1.1.27). Catalysed by L-lactate dehydrogenase: Huta_0463.
  5-Phosphoribosylamine <=> 5-Phospho-alpha-D-ribose 1-diphosphate. 5-Phosphoribosylamine + Diphosphate + L-Glutamate <=> L-Glutamine + 5-Phospho-alpha-D-ribose 1-diphosphate + H2O (R01072, EC 2.4.2.14). Catalysed by amidophosphoribosyltransferase: Huta_0672.
  L-Leucine <=> 4-Methyl-2-oxopentanoate. L-Leucine + 2-Oxoglutarate <=> 4-Methyl-2-oxopentanoate + L-Glutamate (R01090, EC 2.6.1.42). Catalysed by branched-chain amino acid aminotransferase: Huta_2019.
  beta-D-Glucose <=> beta-D-Glucose 6-phosphate. ATP + beta-D-Glucose <=> ADP + beta-D-Glucose 6-phosphate (R01600, EC 2.7.1.2). Catalysed by glucokinase: Huta_1474.
  alpha-D-Glucose <=> alpha-D-Glucose 6-phosphate. ATP + alpha-D-Glucose <=> ADP + alpha-D-Glucose 6-phosphate (R01786, EC 2.7.1.2). Catalysed by glucokinase: Huta_1474.
  Bilirubin beta-diglucuronide <=> D-Urobilinogen. Bilirubin beta-diglucuronide + 2 H2O + 3 Reduced acceptor <=> D-Urobilinogen + 2 D-Glucuronate + 3 Acceptor (R04979, EC 3.2.1.31). Catalysed by beta-glucuronidase: Huta_2842.
  Prunasin <=> Mandelonitrile. Prunasin + H2O <=> Mandelonitrile + D-Glucose (R02558, EC 3.2.1.21). Catalysed by beta-glucosidase: Huta_1370, Huta_2836.
  Prunasin <=> Amygdalin. Prunasin + D-Glucose <=> Amygdalin + H2O (R02985, EC 3.2.1.21). Catalysed by beta-glucosidase: Huta_1370, Huta_2836.
  (S)-3-Hydroxybutanoyl-CoA <=> Crotonoyl-CoA. (S)-3-Hydroxybutanoyl-CoA <=> Crotonoyl-CoA + H2O (R03026, EC 4.2.1.150). Catalysed by short-chain-enoyl-CoA hydratase: Huta_0294.
  5-Phosphoribosylamine <=> 5'-Phosphoribosylglycinamide. ATP + 5-Phosphoribosylamine + Glycine <=> ADP + Orthophosphate + 5'-Phosphoribosylglycinamide (R04144, EC 6.3.4.13). Catalysed by phosphoribosylamine---glycine ligase: Huta_0506.
  5'-Phosphoribosylglycinamide <=> 5'-Phosphoribosyl-N-formylglycinamide. 10-Formyltetrahydrofolate + 5'-Phosphoribosylglycinamide <=> Tetrahydrofolate + 5'-Phosphoribosyl-N-formylglycinamide (R04325, EC 2.1.2.2). Catalysed by phosphoribosylglycinamide/phosphoribosylaminoimidazolecarboxamide formyltransferase: Huta_0599.
  5'-Phosphoribosyl-N-formylglycinamide <=> 2-(Formamido)-N1-(5'-phosphoribosyl)acetamidine. ATP + 5'-Phosphoribosyl-N-formylglycinamide + L-Glutamine + H2O <=> ADP + Orthophosphate + 2-(Formamido)-N1-(5'-phosphoribosyl)acetamidine + L-Glutamate (R04463, EC 6.3.5.3). Catalysed by phosphoribosylformylglycinamidine synthase subunit PurS: Huta_2231; phosphoribosylformylglycinamidine synthase subunit PurQ / glutaminase: Huta_2232; phosphoribosylformylglycinamidine synthase subunit PurL: Huta_0634.
  2-(Formamido)-N1-(5'-phosphoribosyl)acetamidine <=> Aminoimidazole ribotide. ATP + 2-(Formamido)-N1-(5'-phosphoribosyl)acetamidine <=> ADP + Orthophosphate + Aminoimidazole ribotide (R04208, EC 6.3.3.1). Catalysed by phosphoribosylformylglycinamidine cyclo-ligase: Huta_0433.
  Aminoimidazole ribotide <=> 5-Carboxyamino-1-(5-phospho-D-ribosyl)imidazole. ATP + Aminoimidazole ribotide + HCO3- <=> ADP + Orthophosphate + 5-Carboxyamino-1-(5-phospho-D-ribosyl)imidazole (R07404, EC 6.3.4.18). Catalysed by 5-(carboxyamino)imidazole ribonucleotide synthase: Huta_0708.
  5-Carboxyamino-1-(5-phospho-D-ribosyl)imidazole <=> 1-(5-Phospho-D-ribosyl)-5-amino-4-imidazolecarboxylate (R07405, EC 5.4.99.18). Catalysed by 5-(carboxyamino)imidazole ribonucleotide mutase: Huta_0707.
  1-(5-Phospho-D-ribosyl)-5-amino-4-imidazolecarboxylate <=> 1-(5'-Phosphoribosyl)-5-amino-4-(N-succinocarboxamide)-imidazole. ATP + 1-(5-Phospho-D-ribosyl)-5-amino-4-imidazolecarboxylate + L-Aspartate <=> ADP + Orthophosphate + 1-(5'-Phosphoribosyl)-5-amino-4-(N-succinocarboxamide)-imidazole (R04591, EC 6.3.2.6). Catalysed by phosphoribosylaminoimidazole-succinocarboxamide synthase: Huta_2216.
  1-(5'-Phosphoribosyl)-5-amino-4-(N-succinocarboxamide)-imidazole <=> 1-(5'-Phosphoribosyl)-5-amino-4-imidazolecarboxamide. 1-(5'-Phosphoribosyl)-5-amino-4-(N-succinocarboxamide)-imidazole <=> Fumarate + 1-(5'-Phosphoribosyl)-5-amino-4-imidazolecarboxamide (R04559, EC 4.3.2.2). Catalysed by adenylosuccinate lyase: Huta_0652.
  1-(5'-Phosphoribosyl)-5-amino-4-imidazolecarboxamide <=> 1-(5'-Phosphoribosyl)-5-formamido-4-imidazolecarboxamide. 10-Formyltetrahydrofolate + 1-(5'-Phosphoribosyl)-5-amino-4-imidazolecarboxamide <=> Tetrahydrofolate + 1-(5'-Phosphoribosyl)-5-formamido-4-imidazolecarboxamide (R04560, EC 2.1.2.3). Catalysed by phosphoribosylglycinamide/phosphoribosylaminoimidazolecarboxamide formyltransferase: Huta_0599.
  D-Fructose <=> D-Fructose 6-phosphate. ATP + D-Fructose <=> ADP + D-Fructose 6-phosphate (R00760, EC 2.7.1.4). Catalysed by fructokinase: Huta_0501.
  Sucrose <=> D-Fructose. Sucrose + H2O <=> D-Fructose + D-Glucose (R00801, EC 3.2.1.20). Catalysed by alpha-glucosidase: Huta_1153.
  Links UDP-glucose and UDP-6-sulfoquinovose. UDP-glucose + Sulfite <=> UDP-6-sulfoquinovose + H2O (R05775, EC 3.13.1.1). Catalysed by UDP-sulfoquinovose synthase: Huta_1116.
  Prephytoene diphosphate <=> all-trans-Phytoene + Diphosphate (R07270, EC 2.5.1.32). Catalysed by 15-cis-phytoene synthase: Huta_0143.
  Enzyme N6-(dihydrolipoyl)lysine + NAD+ <=> Enzyme N6-(lipoyl)lysine + NADH + H+ (R07618, EC 1.8.1.4). Catalysed by dihydrolipoyl dehydrogenase: Huta_1805.

Other genes on the map
  Huta_1500: [amino group carrier protein]-L-2-aminoadipate/L-glutamate 6-kinase [K05828; EC 2.7.2.17, 2.7.2.19]
  Huta_1501: [amino group carrier protein]-6-phospho-L-2-aminoadipate/5-phospho-L-glutamate reductase [K05829; EC 1.2.1.103, 1.2.1.106]
  Huta_1499: [amino-group carrier protein]-gamma-(L-lysyl/L-ornithyl)-L-glutamate aminotransferase [K05830; EC 2.6.1.118, 2.6.1.124]

Modules complete in this genome
  Valine/isoleucine biosynthesis, pyruvate => valine / 2-oxobutanoate => isoleucine (M00019)
  Cysteine biosynthesis, serine => cysteine (M00021)
  Tryptophan biosynthesis, chorismate => tryptophan (M00023)
  C10-C20 isoprenoid biosynthesis, bacteria (M00364)
  C10-C20 isoprenoid biosynthesis, archaea (M00365)
  Histidine biosynthesis, PRPP => histidine (M00026)
  Threonine biosynthesis, aspartate => homoserine => threonine (M00018)
  Leucine biosynthesis, 2-oxoisovalerate => 2-oxoisocaproate (M00432)
  C5 isoprenoid biosynthesis, mevalonate pathway, archaea (M00849)
  dTDP-L-Rha biosynthesis, Glc-1P => dTDP-L-Rha (M00793)
  Bacterioruberin biosynthesis, archaea, lycopene => bacterioruberin (M01041)
